ST32125_grampos_2022gapclosed (jeremymchacon/comets_protocols): Pyruvate metabolism
Organism: an organism or community that the file does not name
11 reactions and 17 genes.
The model file names no subsystems; reactions are grouped by the subsystem or pathway that their identifiers have in BiGG, VMH, KEGG or MetaCyc, so a group may be only a fragment of its pathway.

1. Acetate kinase, EC 2.7.2.15
   Acetate + ATP <-> Acetyl phosphate + ADP  (cytosol)
   Genes: ST2767725630

2. Phosphotransacetylase, EC 2.3.1.8
   Acetyl-CoA + Phosphate <-> Acetyl phosphate + CoA  (cytosol)
   Genes: ST2767725629

3. Acetyl-CoA synthetase, EC 6.2.1.1
   Acetate + ATP + CoA -> Acetyl-CoA + AMP + Diphosphate  (cytosol)
   Genes: G_ST2767726825 or ST2767729847 or ST2767730404 or ST2767730413

4. Aldose reductase (acetol)
   Acetol + H+ + NADPH -> (S)-Propane-1,2-diol + NADP+  (cytosol)

5. D-Lactaldehyde NAD+ oxidoreductase (glutathione-formylating)
   Reduced glutathione + D-Lactaldehyde + NAD+ <-> H+ + (R)-S-Lactoylglutathione + NADH  (cytosol)
   Genes: G_ST2767727663 or ST2767729342 or ST2767729481

6. L LACD
   L-Lactate + 2 Ferricytochrome c -> Pyruvate + 2 Ferrocytochrome c C42H53FeN8O6S2  (cytosol)
   Genes: ST2767723695

7. Pyruvate decarboxylase, EC 4.1.1.1
   H+ + Pyruvate -> Acetaldehyde + CO2  (cytosol)
   Genes: ST2767729481

8. Alcohol dehydrogenase  reverse rxn  acetaldehyde   ethanol, EC 1.1.1.71
   Acetaldehyde + H+ + NADH -> Ethanol + NAD+  (cytosol)
   Genes: G_ST2767723648 or ST2767730843

9. Alcohol dehydrogenase (ethanol), EC 1.1.1.71
   Ethanol + NAD+ <-> Acetaldehyde + H+ + NADH  (cytosol)
   Genes: G_ST2767723648 or ST2767728804 or ST2767729481 or ST2767730729 or ST2767730843

10. Sodium transport out via ABC system, EC 3.6.3.15, 3.6.3.7
   ATP [cytosol] + H2O [cytosol] + Sodium [cytosol] -> ADP [cytosol] + H+ [cytosol] + Phosphate [cytosol] + Sodium [extracellular space]
   Genes: ST2767728847

11. Oxaloacetate decarboxylase, EC 4.1.1.3
   H+ + Oxaloacetate -> CO2 + Pyruvate  (cytosol)
   Genes: G_ST2767725208 or ST2767728810

Genes: ST2767725630, G_ST2767726825, ST2767729847, ST2767730404, ST2767730413, G_ST2767723648, ST2767730843, ST2767728804, ST2767729481, ST2767730729, G_ST2767727663, ST2767729342, ST2767723695, ST2767728847, G_ST2767725208, ST2767728810, ST2767725629